AGORA2 Bacillus cereus K 5975c: genome-scale metabolic model of Bacillus cereus K 5975c (version 2.01)
AGORA2 reconstructs the metabolism of human-associated microbes: drafts from KBase/ModelSEED refined with the DEMETER pipeline (Heinken et al. 2023, PMID 36658342).

The model has 2005 reactions, 1864 metabolites and 1824 genes. Metabolites by compartment: cytosol 1678, extracellular space 186.

Subsystems (reactions, genes):
- Exchange/demand reaction: 204, 137
- Glycerophospholipid metabolism: 202, 88
- Transport, extracellular: 194, 246
- Fatty acid synthesis: 127, 37
- Cell wall biosynthesis: 83, 68
- Nucleotide interconversion: 78, 79
- Arginine and proline metabolism: 46, 75
- Valine, leucine, and isoleucine metabolism: 45, 63
- Xenobiotics metabolism: 41, 51
- Methionine and cysteine metabolism: 38, 78
- Glycolysis/gluconeogenesis: 36, 63
- Flavonoid, isoflavonoid, and polyphenol metabolism: 36, 25
- Reactions with no subsystem: 30, 75
- Folate metabolism: 29, 41
- Ubiquinone and other terpenoid-quinone biosynthesis: 26, 18
- Citric acid cycle: 25, 29
- Glycine, serine, alanine, and threonine metabolism: 24, 40
- Pentose phosphate pathway: 23, 36
- Pyruvate metabolism: 22, 45
- Pyrimidine catabolism: 21, 32
- Starch and sucrose metabolism: 21, 23
- Pyrimidine synthesis: 21, 22
- Biotin metabolism: 20, 13
- Histidine metabolism: 20, 34
- Tryptophan metabolism: 20, 46
- Peptide metabolism: 19, 9
- Miscellaneous: 19, 54
- NAD metabolism: 18, 30
- Terpenoid backbone biosynthesis: 18, 21
- Lysine metabolism: 17, 36
- Pentose and glucuronate interconversions: 17, 31
- Fructose and mannose metabolism: 17, 33
- Thiamine metabolism: 17, 26
- Phenylalanine metabolism: 17, 38
- Propanoate metabolism: 16, 47
- Glutamate metabolism: 16, 24
- Alanine and aspartate metabolism: 16, 34
- Purine catabolism: 14, 31
- Fatty acid oxidation: 14, 25
- Vitamin B2 metabolism: 14, 17
- Glyoxylate and dicarboxylate metabolism: 13, 25
- Aminosugar metabolism: 13, 27
- CoA synthesis: 12, 15
- Butanoate metabolism: 12, 25
- Vitamin B12 metabolism: 12, 10
- Sulfur metabolism: 12, 29
- Purine synthesis: 11, 15
- Urea cycle: 10, 22
- Heme synthesis: 10, 16
- Beta-alanine metabolism: 9, 22
- Nucleotide sugar metabolism: 9, 14
- Tyrosine metabolism: 8, 40
- Vitamin B6 metabolism: 8, 10
- Drug metabolism: 8, 9
- Glutathione metabolism: 8, 12
- Galactose metabolism: 8, 19
- Aminobenzoate degradation: 6, 16
- Nitrogen metabolism: 6, 5
- Plant polysaccharide degradation: 5, 4
- Ascorbate and aldarate metabolism: 5, 8
- Tetrahydrobiopterin metabolism: 5, 7
- Cholesterol metabolism: 5, 7
- Selenoamino acid metabolism: 5, 21
- Naphthalene degradation: 5, 7
- Unassigned: 5, 9
- Caffeine metabolism: 4, 1
- Zeatin biosynthesis: 4, 5
- Nucleotide salvage pathway: 4, 7
- Phenylpropanoid biosynthesis: 4, 2
- Squalene and cholesterol synthesis: 4, 8
- Methane metabolism: 4, 4
- O-glycan degradation: 4, 1
- Lipopolysaccharide biosynthesis: 4, 7
- Vitamin A metabolism: 4, 10
- Inositol phosphate metabolism: 4, 2
- Benzoate degradation: 3, 3
- Fluorobenzoate degradation: 3, 1
- Biosynthesis of 12-, 14- and 16-membered macrolides: 3, 2
- Steroid metabolism: 3, 3
- N-glycan degradation: 3, 2
- Sphingolipid metabolism: 3, 7
- Bile acid metabolism: 3, 35
- Geraniol degradation: 3, 7
- Bile acid synthesis: 3, 10
- Fatty acid biosynthesis: 3, 1
- Isoquinoline alkaloid biosynthesis: 3, 4
- ROS detoxification: 3, 20
- Polycyclic aromatic hydrocarbon degradation: 2, 1
- D-Arginine and D-ornithine metabolism: 2, 2
- Toluene degradation: 2, 2
- Carbon fixation pathways in prokaryotes: 2, 9
- Tropane, piperidine and pyridine alkaloid biosynthesis: 2, 2
- Atrazine degradation: 2, 4
- Oxidative phosphorylation: 2, 6
- tRNA Charging: 2, 3
- Biosynthesis of siderophore group nonribosomal peptides: 2, 18
- Taurine and hypotaurine metabolism: 2, 6
- Histone phosphorylation: 2, 4
- Limonene and pinene degradation: 2, 4
- Others: 2, 4
- Glycine, serine and threonine metabolism: 1, 1
- Phosphonate and phosphinate metabolism: 1, 1
- Indole alkaloid biosynthesis: 1, 2
- C5-branched dibasic acid metabolism: 1, 1
- Nicotine degradation: 1, 1
- Glycosphingolipid metabolism: 1, 1
- Arachidonic acid metabolism: 1, 1
- Primary amine metabolism: 1, 3
- Cyanoamino acid metabolism: 1, 4
- Aminophosphonate metabolism: 1, 2
- Lipoate metabolism: 1, 1
- Carbon fixation in photosynthetic organisms: 1, 1